One subsystem of AGORA 1.03 Lactobacillus vaginalis ATCC 49540, a genome-scale metabolic model of Lactobacillus vaginalis ATCC 49540: 11 reactions and 12 genes.

1. Carbamoyl-Phosphate Synthase (Glutamine-Hydrolysing), EC 6.3.5.5
   2 ATP + L-glutamine + H2O + Bicarbonate → 2 ADP + Carbamoyl phosphate + L-glutamate(1-) + 2 H+ + phosphate  (cytosol)
   Genes: 525366.3.peg.719 or 525366.3.peg.720

2. aspartate carbamoyltransferase, EC 2.1.3.2
   L-aspartate(1-) + Carbamoyl phosphate → N-Carbamoyl-L-aspartate + H+ + phosphate  (cytosol)
   Genes: 525366.3.peg.1045

3. Dihydroorotase, EC 3.5.2.3
   (S)-dihydroorotate + H2O ⇌ N-Carbamoyl-L-aspartate + H+  (cytosol)
   Genes: 525366.3.peg.1046

4. CTP Synthase (Glutamine), EC 6.3.4.2
   ATP + L-glutamine + H2O + UTP → ADP + CTP + L-glutamate(1-) + 2 H+ + phosphate  (cytosol)
   Genes: 525366.3.peg.1594

5. dihydoorotic acid dehydrogenase (quinone8)
   (S)-dihydroorotate + Ubiquinone-8 → Orotate + Ubiquinol-8  (cytosol)
   Genes: 525366.3.peg.1047

6. Orotidine-5-phosphate pyrophosphate phosphoribosyltransferase
   Orotate + 5-Phospho-alpha-D-ribose 1-diphosphate → Orotidine 5-phosphate + Diphosphate  (cytosol)
   Genes: 525366.3.peg.150

7. Orotidine-5-Phosphate Decarboxylase, EC 4.1.1.23
   H+ + Orotidine 5-phosphate → CO2 + UMP  (cytosol)
   Genes: 525366.3.peg.192

8. dihydroorotic acid (menaquinone-8)
   (S)-dihydroorotate + Menaquinone 8 → Menaquinol 8 + Orotate  (cytosol)
   Genes: 525366.3.peg.1047

9. thymidine kinase GTPThymidine
   GTP + Thymidine → dTMP + GDP + H+  (cytosol)

10. Uridine Kinase (ATP:Uridine), EC 2.7.1.213, 2.7.1.48
   ATP + Uridine → ADP + H+ + UMP  (cytosol)

11. yUMP synthetase
   alpha-D-Ribose 5-phosphate + uracil ⇌ H2O + Pseudouridine 5-phosphate  (cytosol)
   Genes: (g.2018.peg.1658 and g.2018.peg.1640) or unknown genes and g.2018.peg.1305 and g.2018.peg.1116)

Genes: 525366.3.peg.1045, 525366.3.peg.719, 525366.3.peg.720, 525366.3.peg.1594, 525366.3.peg.1047, 525366.3.peg.1046, 525366.3.peg.192, 525366.3.peg.150, g.2018.peg.1658, g.2018.peg.1640, g.2018.peg.1305, g.2018.peg.1116

Subsystem: Pyrimidine synthesis